2014_09_16_model (marichards/methanococcus): Riboflavin metabolism
Organism: an organism or community that the file does not name
9 reactions and 4 genes.
The model file names no subsystems; reactions are grouped by the subsystem or pathway that their identifiers have in BiGG, VMH, KEGG or MetaCyc, so a group may be only a fragment of its pathway.

1. 5-amino-6-(5-phosphoribitylamino)uracil:NADP+ 1'-oxidoreductase (rxn02474_c0), EC 1.1.1.193
   NADP + 5-Amino-6-5-phosphoribitylaminouracil <=> H + NADPH + 5-Amino-6-5-phosphoribosylaminouracil  (cytosol)
   Genes: mmp1348

2. 3,4-Dihydroxy-2-butanone 4-phosphate synthase (rxn05040_c0), EC 4.1.99.12
   D-Ribulose5-phosphate => H + Formate + 3-4-dihydroxy-2-butanone4-phosphate  (cytosol)
   Genes: mmp0183

3. 6,7-Dimethyl-8-(1-D-ribityl)lumazine:6,7-dimethyl-8-(1-D-ribityl) (rxn03080_c0), EC 2.5.1.78
   4-1-D-Ribitylamino-5-aminouracil + 3-4-dihydroxy-2-butanone4-phosphate <=> H + 2 H2O + Phosphate + 6-7-Dimethyl-8-1-D-ribityllumazine  (cytosol)
   Genes: mmp0050

4. 6,7-Dimethyl-8-(1-D-ribityl)lumazine:6,7-dimethyl-8-(1-D-ribityl) (rxn00048_c0), EC 2.5.1.9
   2 6-7-Dimethyl-8-1-D-ribityllumazine => 4-1-D-Ribitylamino-5-aminouracil + Riboflavin  (cytosol)
   Genes: mmp0180

5. ATP:riboflavin 5'-phosphotransferase (rxn00392_c0), EC 2.7.1.26
   Riboflavin + ATP => ADP + FMN  (cytosol)

6. ATP:FMN adenylyltransferase (rxn00122_c0), EC 2.7.7.2
   ATP + FMN => PPi + FAD  (cytosol)

7. GTP 7,8-8,9-dihydrolase (pyrophosphate-forming) (rxn00300_c0), EC 3.5.4.25
   3 H2O + GTP => H + Formate + PPi + 2_5-Diamino-6-5'-phosphoribosylamino-4-pyrimidineone  (cytosol)
   Genes: mmp0183

8. 2,5-Diamino-6-hydroxy-4-(5-phosphoribosylamino)-pyrimidine (rxn02475_c0), EC 3.5.4.26
   H + H2O + 2_5-Diamino-6-5'-phosphoribosylamino-4-pyrimidineone => NH3 + 5-Amino-6-5-phosphoribosylaminouracil  (cytosol)
   Genes: mmp1348

9. pyrimidine phosphatase (rxn05039_c0), EC 3.1.3.-, 3.1.3.104
   H2O + 5-Amino-6-5-phosphoribitylaminouracil => H + Phosphate + 4-1-D-Ribitylamino-5-aminouracil  (cytosol)